ethanol degradation III in an organism or community that the file does not name
Subsystem of filtered-Reactions.tbl (DriesClose/Validation-PaRMMoSaHN), a genome-scale metabolic model of an organism or community that the file does not name. It holds 23 reactions and 3 genes.

reaction | equation | compartment | EC | gene rule | PMID
rxn00196_c0: 2,5-dioxopentanoate:NADP+ 5-oxidoreductase | H2O + NADP + 2,5-Dioxopentanoate ⇌ 2 H+ + 2-Oxoglutarate + NADPH | cytosol | 1.2.1.26 | EGBHEG_04120 or EGBHEG_26430 or EGBHEG_26450 | -
rxn00506_c0: Acetaldehyde:NAD+ oxidoreductase | H2O + NAD + Acetaldehyde → 2 H+ + NADH + Acetate | cytosol | 1.2.1.5 | EGBHEG_04120 or EGBHEG_26430 or EGBHEG_26450 | -
rxn00653_c0: 3-aminopropanal:NAD+ oxidoreductase | 2 H+ + NADH + beta-Alanine ⇌ H2O + NAD + 3-Aminopropanal | cytosol | 1.2.1.19, 1.5.1.35 | EGBHEG_04120 or EGBHEG_26430 or EGBHEG_26450 | -
rxn01286_c0: D-Glyceraldehyde:NAD+ oxidoreductase | H2O + NAD + D-Glyceraldehyde → 2 H+ + NADH + Glycerate | cytosol | 1.2.1.3, 1.1.1.70 | EGBHEG_04120 or EGBHEG_26430 or EGBHEG_26450 | -
rxn01459_c0: 4-Aminobutyraldehyde:NAD+ oxidoreductase | H2O + NADP + 4-Aminobutanal → 2 H+ + NADPH + GABA | cytosol | 1.2.1.3, 1.1.1.70 | EGBHEG_04120 or EGBHEG_26430 or EGBHEG_26450 | -
rxn01851_c0: 4-aminobutanal:NAD+ 1-oxidoreductase | H2O + NAD + 4-Aminobutanal → 2 H+ + NADH + GABA | cytosol | 1.2.1.19, 1.5.1.35 | EGBHEG_04120 or EGBHEG_26430 or EGBHEG_26450 | -
rxn01937_c0: Indole-3-acetaldehyde:NAD+ oxidoreductase | H2O + NAD + Indoleacetaldehyde ⇌ 2 H+ + NADH + Indoleacetate | cytosol | 1.2.1.3, 1.1.1.70 | EGBHEG_04120 or EGBHEG_26430 or EGBHEG_26450 | -
rxn02106_c0: 2-Propyn-1-al:NAD+ oxidoreductase | H2O + NAD + 2-Propyn-1-al ⇌ 2 H+ + NADH + Propynoate | cytosol | 1.2.1.3, 1.1.1.70 | EGBHEG_04120 or EGBHEG_26430 or EGBHEG_26450 | -
rxn02122_c0: D-Glucuronolactone:NAD+ oxidoreductase | 2 H2O + NAD + Glucurone → 3 H+ + NADH + D-Glucarate | cytosol | 1.2.1.3, 1.1.1.70 | EGBHEG_04120 or EGBHEG_26430 or EGBHEG_26450 | -
rxn02350_c0: 4-Trimethylammoniobutanal:NAD+ 1-oxidoreductase | H2O + NAD + 4-Trimethylammoniobutanal ⇌ 2 H+ + NADH + gamma-butyrobetaine | cytosol | 1.2.1.47 | EGBHEG_04120 or EGBHEG_26430 or EGBHEG_26450 | -
rxn02364_c0: 3,4-Dihydroxyphenylacetaldehyde:NAD+ oxidoreductase | H2O + NAD + Protocatechuatealdehyde ⇌ 2 H+ + NADH + Homoprotocatechuate | cytosol | 1.2.1.29 | EGBHEG_04120 or EGBHEG_26430 or EGBHEG_26450 | -
rxn02729_c0: (S)-Methylmalonate semialdehyde:NAD+ oxidoreductase | H2O + NAD + 3-Oxo-2-methylpropanoate ⇌ 2 H+ + NADH + Methylmalonate | cytosol | 1.2.1.3, 1.1.1.70 | EGBHEG_04120 or EGBHEG_26430 or EGBHEG_26450 | -
rxn02853_c0: Imidazole acetaldehyde:NAD+ oxidoreductase | H2O + NAD + Imidazole acetaldehyde ⇌ 2 H+ + NADH + 4-Imidazoleacetate | cytosol | 1.2.1.3, 1.1.1.70 | EGBHEG_04120 or EGBHEG_26430 or EGBHEG_26450 | -
rxn03106_c0: 3alpha,7alpha-Dihydroxy-5beta-cholestan-26-al:NAD+ oxidoreductase | H2O + NAD + 3alpha,7alpha-Dihydroxy-5beta-cholestan-26-al ⇌ 2 H+ + NADH + 3alpha,7alpha-Dihydroxy-5beta-cholestanate | cytosol | 1.2.1.3, 1.1.1.70 | EGBHEG_04120 or EGBHEG_26430 or EGBHEG_26450 | -
rxn03335_c0: 3,4-Dihydroxymandelaldehyde:NAD+ oxidoreductase | H2O + NAD + 3,4-Dihydroxymandelaldehyde ⇌ 2 H+ + NADH + Dihydroxymandelic acid | cytosol | 1.2.1.5 | EGBHEG_04120 or EGBHEG_26430 or EGBHEG_26450 | -
rxn03343_c0: 3-Methoxy-4-hydroxyphenylglycolaldehyde:NAD+ oxidoreductase | H2O + NAD + 3-Methoxy-4-hydroxyphenylglycolaldehyde ⇌ 2 H+ + NADH + Vanillylmandelic acid | cytosol | 1.2.1.5 | EGBHEG_04120 or EGBHEG_26430 or EGBHEG_26450 | -
rxn03354_c0: 5-Hydroxyindoleacetaldehyde:NAD+ oxidoreductase | H2O + NAD + 5-Hydroxyindoleacetaldehyde ⇌ 2 H+ + NADH + 5-Hydroxyindoleacetate | cytosol | 1.2.1.3, 1.1.1.70 | EGBHEG_04120 or EGBHEG_26430 or EGBHEG_26450 | -
rxn03423_c0: N4-Acetylaminobutanal:NAD+ oxidoreductase | H2O + NAD + N4-Acetylaminobutanal ⇌ 2 H+ + NADH + 4-Acetamidobutanoate | cytosol | 1.2.1.3, 1.1.1.70 | EGBHEG_04120 or EGBHEG_26430 or EGBHEG_26450 | -
rxn03598_c0: Chloroacetaldehyde:NAD+ oxidoreductase | H2O + NAD + 2-Chloroethanal ⇌ 2 H+ + NADH + Chloroacetic acid | cytosol | 1.2.1.3, 1.1.1.70 | EGBHEG_04120 or EGBHEG_26430 or EGBHEG_26450 | -
rxn04234_c0: Aldehyde:NAD+ oxidoreductase | H2O + NAD + Perillaldehyde ⇌ 2 H+ + NADH + Perillic acid | cytosol | 1.2.1.3, 1.1.1.70 | EGBHEG_04120 or EGBHEG_26430 or EGBHEG_26450 | -
rxn09975_c0: 1-octanal dehydrogenase (NAD+) | H2O + NAD + octanal ⇌ 2 H+ + NADH + octanoate | cytosol | 1.2.1.3, 1.1.1.70 | EGBHEG_04120 or EGBHEG_26430 or EGBHEG_26450 | -
rxn19124_c0: fatty aldehyde dehydrogenase | H2O + NAD + 1-Octanal ⇌ 2 H+ + NADH + octanoate | cytosol | 1.2.1.3, 1.1.1.70 | EGBHEG_04120 or EGBHEG_26430 or EGBHEG_26450 | -
rxn33160_c0: 3-Butyn-1-al:NAD+ oxidoreductase | H2O + NAD + 3-Butyn-1-al ⇌ 2 H+ + NADH + 3-Butynoate | cytosol | 1.2.1.3, 1.1.1.70 | EGBHEG_04120 or EGBHEG_26430 or EGBHEG_26450 | -